KBase model GCF_000816345.1: Phenylalanine, tyrosine and tryptophan biosynthesis
Organism: Campylobacter volucris LMG 24379
18 reactions and 12 genes.
The model file names no subsystems; reactions are grouped by the subsystem or pathway that their identifiers have in BiGG, VMH, KEGG or MetaCyc, so a group may be only a fragment of its pathway.

1. ATP:shikimate 3-phosphotransferase, EC 2.7.1.71
   ATP + Shikimate ⇌ ADP + H+ + 3-phosphoshikimate  (cytosol)
   Genes: CVOL_RS02360

2. Phosphoenolpyruvate:3-phosphoshikimate 5-O-(1-carboxyvinyl)-transferase, EC 2.5.1.19
   Phosphoenolpyruvate + 3-phosphoshikimate ⇌ Phosphate + 5-O--1-Carboxyvinyl-3-phosphoshikimate  (cytosol)
   Genes: CVOL_RS05870

3. 5-O-(1-Carboxyvinyl)-3-phosphoshikimate phosphate-lyase (chorismate-forming), EC 4.2.3.5
   5-O--1-Carboxyvinyl-3-phosphoshikimate → Phosphate + Chorismate  (cytosol)
   Genes: CVOL_RS07410

4. Chorismate pyruvatemutase, EC 5.4.99.5
   Chorismate → Prephenate  (cytosol)

5. Prephenate:NAD+ oxidoreductase(decarboxylating), EC 1.3.1.12
   NAD + Prephenate → NADH + CO2 + p-hydroxyphenylpyruvate  (cytosol)
   Genes: CVOL_RS01040

6. Prephenate:NADP+ oxidoreductase(decarboxylating), EC 1.3.1.13
   NADP + Prephenate → NADPH + CO2 + p-hydroxyphenylpyruvate  (cytosol)
   Genes: CVOL_RS01040

7. prephenate hydro-lyase (decarboxylating; phenylpyruvate-forming), EC 4.2.1.51, 4.2.1.91
   H+ + Prephenate → H2O + CO2 + Phenylpyruvate  (cytosol)
   Genes: CVOL_RS06725

8. L-arogenate:2-oxoglutarate aminotransferase, EC 2.6.1.57, 2.6.1.78
   Oxaloacetate + Pretyrosine ⇌ L-Aspartate + Prephenate  (cytosol)
   Genes: CVOL_RS06720

9. Chorismate pyruvate-lyase (amino-accepting), EC 4.1.3.27
   L-Glutamine + Chorismate → Pyruvate + L-Glutamate + H+ + Anthranilate  (cytosol)

10. N-(5-Phospho-D-ribosyl)anthranilate:pyrophosphate phosphoribosyl-transferase, EC 2.4.2.18
   Anthranilate + PRPP → PPi + H+ + N-5-phosphoribosyl-anthranilate  (cytosol)

11. N-(5-Phospho-beta-D-ribosyl)anthranilate ketol-isomerase, EC 5.3.1.24
   N-5-phosphoribosyl-anthranilate → 1-(2-carboxyphenylamino)-1-deoxyribulose 5-phosphate  (cytosol)

12. 1-(2-Carboxyphenylamino)-1-deoxy-D-ribulose-5-phosphate carboxy-lyase(cyclizing), EC 4.1.1.48
   H+ + 1-(2-carboxyphenylamino)-1-deoxyribulose 5-phosphate → H2O + CO2 + Indoleglycerol phosphate  (cytosol)
   Genes: CVOL_RS04535

13. (1S,2R)-1-C-(indol-3-yl)glycerol 3-phosphate D-glyceraldehyde-3-phosphate-lyase, EC 4.1.2.8, 4.2.1.20
   Indoleglycerol phosphate ⇌ Glyceraldehyde3-phosphate + indol  (cytosol)
   Genes: CVOL_RS06655

14. L-serine hydro-lyase (adding indole; L-tryptophan-forming), EC 4.2.1.122, 4.2.1.20
   L-Serine + indol → H2O + L-Tryptophan  (cytosol)
   Genes: CVOL_RS06655

15. Shikimate:NADP+ 3-oxidoreductase, EC 1.1.1.25, 1.1.1.282
   NADP + Shikimate ⇌ NADPH + H+ + 3-Dehydroshikimate  (cytosol)
   Genes: CVOL_RS02900

16. Phosphoenolpyruvate:D-erythrose-4-phosphate C-(1-carboxyvinyl)transferase (phosphate hydrolysing, 2-carboxy-2-oxoethyl-forming), EC 2.5.1.54, 4.1.2.15
   H2O + Phosphoenolpyruvate + D-Erythrose4-phosphate → Phosphate + DAHP  (cytosol)
   Genes: CVOL_RS04840

17. 2-Dehydro-3-deoxy-D-arabino-heptonate 7-phosphate phosphate-lyase (cyclyzing), EC 4.2.3.4
   DAHP → Phosphate + 5-Dehydroquinate  (cytosol)
   Genes: CVOL_RS03470

18. 3-Dehydroquinate hydro-lyase, EC 4.2.1.10
   5-Dehydroquinate → H2O + 3-Dehydroshikimate  (cytosol)
   Genes: CVOL_RS01115

Genes: CVOL_RS06655, CVOL_RS02360, CVOL_RS01040, CVOL_RS03470, CVOL_RS02900, CVOL_RS06725, CVOL_RS07410, CVOL_RS06720, CVOL_RS05870, CVOL_RS01115, CVOL_RS04840, CVOL_RS04535